Pathway: Exopolysaccharide biosynthesis - Chryseobacterium sp.
KEGG pathway chra00543
Organism: Chryseobacterium sp. (Prokaryotes > Bacteria > Bacteroidota > Chryseobacterium)
Genes are placed on KEGG's reference pathway by orthology. The organism may not use every step.
Only part of this genome's gene assignments is listed here.
Class: Metabolism > Glycan biosynthesis and metabolism

Genes
* F7R58_05250: serine acetyltransferase [K00640; EC 2.3.1.30]
